38289.55 (emmamglass/Bacterial_Pathogens_GENRE_Database): Glucosinolate biosynthesis
Organism: Corynebacterium jeikeium
6 reactions and 1 gene.
The model file names no subsystems; reactions are grouped by the subsystem or pathway that their identifiers have in BiGG, VMH, KEGG or MetaCyc, so a group may be only a fragment of its pathway.
Gene identifiers with a prefix, such as coa:DR71_1956, appear to be sequence matches in KEGG and can belong to other species.

- 2-(2'-Methylthio)ethylmalate <=> 3-(2'-Methylthio)ethylmalate in the cytosol. 2-(2'-methylthio)ethylmalate hydroxymutase (EC 5.4.4.-), encoded by coa:DR71_1956.
- 2-(7'-Methylthio)heptylmalate <=> 3-(7'-Methylthio)heptylmalate in the cytosol. 2-(3'-methylthio)heptylmalate hydroxymutase (EC 5.4.4.-), encoded by coa:DR71_1956.
- 2-(4'-Methylthio)butylmalate <=> 3-(4'-Methylthio)butylmalate in the cytosol. 2-(3'-methylthio)butylmalate hydroxymutase (EC 5.4.4.-), encoded by coa:DR71_1956.
- 2-(5'-Methylthio)pentylmalate <=> 3-(5'-Methylthio)pentylmalate in the cytosol. 2-(3'-methylthio)pentylmalate hydroxymutase (EC 5.4.4.-), encoded by coa:DR71_1956.
- 2-(6'-Methylthio)hexylmalate <=> 3-(6'-Methylthio)hexylmalate in the cytosol. 2-(3'-methylthio)hexylmalate hydroxymutase (EC 5.4.4.-), encoded by coa:DR71_1956.
- 2-(3'-Methylthio)propylmalate <=> 3-(3'-Methylthio)propylmalate in the cytosol. 2-(3'-methylthio)propylmalate hydroxymutase (EC 5.4.4.-), encoded by coa:DR71_1956.